Starch and sucrose metabolism in Bifidobacterium longum subsp. longum F8
Subsystem of Path2Models BMID000000142705, a genome-scale metabolic model of Bifidobacterium longum subsp. longum F8. It holds 23 reactions and 26 genes.
The model assigns no subsystems; reactions are grouped by the KEGG pathway of their KEGG reaction, so a group may be only a fragment of its pathway. Arrows are two-way because the pipeline did not curate directions.

1. alpha-D-Glucose 6-phosphate ketol-isomerase, EC 5.3.1.9
   beta-D-fructofuranose 6-phosphate(2-) ⇌ alpha-D-glucose 6-phosphate(2-)  (intracellular)
   Genes: BIL_15370

2. alpha-D-Glucose 1-phosphate 1,6-phosphomutase, EC 5.4.2.10, 5.4.2.2, 5.4.2.5, 5.4.2.6, 5.4.2.8
   alpha-D-glucose 6-phosphate(2-) ⇌ alpha-D-glucose 1-phosphate(2-)  (intracellular)
   Genes: BIL_03870

3. ATP:alpha-D-glucose-1-phosphate adenylyltransferase, EC 2.7.7.27
   H(+) + ATP + alpha-D-glucose 1-phosphate(2-) ⇌ diphosphate(3-) + ADP-D-glucose  (intracellular)
   Genes: BIL_10840

4. ADP-glucose:1,4-alpha-D-glucan 4-alpha-D-glucosyltransferase, EC 2.4.1.21
   linear maltodextrin + ADP ⇌ ADP-D-glucose + linear maltodextrin  (intracellular)
   Genes: BIL_10460

5. 1,4-alpha-D-Glucan:1,4-alpha-D-glucan 6-alpha-D-(1,4-alpha-D-glucano)-transferase, EC 2.4.1.18
   linear maltodextrin ⇌ starch  (intracellular)
   Genes: BIL_12280

6. 1,4-alpha-D-Glucan:orthophosphate alpha-D-glucosyltransferase, EC 2.4.1.1
   linear maltodextrin + alpha-D-glucose 1-phosphate(2-) ⇌ starch + phosphate  (intracellular)
   Genes: BIL_19060

7. 1,4-alpha-D-Glucan glucohydrolase, EC 3.2.1.10, 3.2.1.3
   starch + H2O ⇌ starch + alpha-D-glucose  (intracellular)
   Genes: BIL_19670 or BIL_20220

8. R09995
   alpha,alpha-trehalose ⇌ starch  (intracellular)
   Genes: BIL_04410 or BIL_12110

9. ATP:alpha-D-glucose 6-phosphotransferase, EC 2.7.1.1, 2.7.1.2
   H(+) + alpha-D-glucose 6-phosphate(2-) + ADP ⇌ ATP + alpha-D-glucose  (intracellular)
   Genes: BIL_02990 or BIL_01170

10. sucrose alpha-glucohydrolase, EC 3.2.1.20, 3.2.1.21, 3.2.1.22, 3.2.1.26, 3.2.1.48
   sucrose + H2O ⇌ beta-D-fructofuranose + alpha-D-glucose  (intracellular)
   Genes: BIL_18340 or BIL_20200 or BIL_00500

11. D-Glucoside glucohydrolase, EC 3.2.1.21
   H2O + D-glucoside ⇌ a primary alcohol + alpha-D-glucose  (intracellular)
   Genes: BIL_02200 or BIL_02240 or BIL_06990 or BIL_19840

12. beta-D-glucuronoside glucuronosohydrolase, EC 3.2.1.31
   acceptor beta-D-glucuronoside + H2O ⇌ D-glucopyranuronate + a primary alcohol  (intracellular)
   Genes: BIL_13050

13. maltose glucohydrolase, EC 3.2.1.20
   maltose + H2O ⇌ 2 alpha-D-glucose  (intracellular)
   Genes: BIL_18340 or BIL_20200 or BIL_04440 or BIL_18320

14. Isomaltose 6-alpha-D-glucanohydrolase, EC 3.2.1.10, 3.2.1.21
   H2O + isomaltose ⇌ D-glucopyranose + alpha-D-glucose  (intracellular)
   Genes: BIL_19670 or BIL_20220

15. alpha-D-Glucose 6-phosphate phosphohydrolase, EC 3.1.3.9
   H2O + alpha-D-glucose 6-phosphate(2-) ⇌ phosphate + alpha-D-glucose  (intracellular)
   Genes: BIL_01170 or BIL_02990

16. 1,4-alpha-D-Glucan:1,4-alpha-D-glucan 4-alpha-D-glycosyltransferase, EC 2.4.1.25
   maltose ⇌ D-glucopyranose + linear maltodextrin  (intracellular)
   Genes: BIL_04440 or BIL_18320 or BIL_18340 or BIL_20200

17. alpha-maltose 1-phosphate:(1->4)-alpha-D-glucan 4-alpha-D-maltosyltransferase, EC 2.4.99.16
   linear maltodextrin + phosphate ⇌ alpha-maltose 1-phosphate + linear maltodextrin  (intracellular)
   Genes: BIL_17040

18. ATP:D-fructose 6-phosphotransferase, EC 2.7.1.1, 2.7.1.4
   H(+) + ADP + beta-D-fructofuranose 6-phosphate(2-) ⇌ beta-D-fructofuranose + ATP  (intracellular)
   Genes: BIL_07040

19. Sucrose 6-phosphate fructohydrolase, EC 3.2.1.26, 3.2.1.-
   H2O + Sucrose 6-phosphate ⇌ beta-D-fructofuranose + alpha-D-glucose 6-phosphate(2-)  (intracellular)
   Genes: BIL_00500

20. sucrose:phosphate alpha-D-glucosyltransferase, EC 2.4.1.7
   sucrose + phosphate ⇌ beta-D-fructofuranose + alpha-D-glucose 1-phosphate(2-)  (intracellular)
   Genes: BIL_18420

21. cellobiose glucohydrolase, EC 3.2.1.21
   H2O + cellobiose ⇌ 2 beta-D-glucose  (intracellular)
   Genes: BIL_02200 or BIL_02240 or BIL_06990 or BIL_19840

22. 1,4-beta-D-Glucan glucohydrolase, EC 3.2.1.21
   H2O + Cellulose ⇌ beta-D-glucose + Cellulose  (intracellular)
   Genes: BIL_02200 or BIL_02240 or BIL_06990 or BIL_19840

23. D-xylose xylohydrolase, EC 3.2.1.37
   H2O + 1,4-beta-D-Xylan ⇌ D-xylose + 1,4-beta-D-Xylan  (intracellular)
   Genes: BIL_02800